One subsystem of metaCycRxns (SysBioChalmers/RAVEN), a genome-scale metabolic model of an organism or community that the file does not name: 8 reactions.

1. L-Phenylalanine ammonia-lyase, EC 4.3.1.25, 4.3.1.24
   L-Phenylalanine -> NH3 + (E)-Cinnamate

2. rxn01039
   (E)-Cinnamate + NAD + 2 H2O -> Acetate + Benzoate + NADH + 2 H+

3. R09088
   Benzoate + Pyruvate -> CO2 + Pyruvophenone

4. R09089
   Pyruvophenone -> Cathinone

5. RXN-9340
   Cathinone + A(H2) -> an oxidized electron carrier + Cathine

6. rxn12110
   Cathine + S-Adenosyl-L-methionine -> S-Adenosyl-homocysteine + (+)-Pseudoephedrine + 2 H+

7. rxn12111
   Cathinone + A(H2) -> an oxidized electron carrier + (-)-Norephedrine

8. rxn12112
   (-)-Norephedrine + S-Adenosyl-L-methionine -> Ephedrine + S-Adenosyl-homocysteine + 2 H+

Subsystem: ephedrine biosynthesis